One subsystem of metaCyc (sthiele/pyasp), a genome-scale metabolic model of an organism or community that the file does not name: 8 reactions.
The model file names no subsystems; reactions are grouped by the subsystem or pathway that their identifiers have in BiGG, VMH, KEGG or MetaCyc, so a group may be only a fragment of its pathway.

reaction | equation | compartment | EC | gene rule | PMID
4-hydroxybenzoate decaprenyltransferase | all-trans-decaprenyl diphosphate: C50H81O7P2 + 4-hydroxybenzoate: C7H5O3 <-> 3-decaprenyl-4-hydroxybenzoate: C57H85O3 + diphosphate: HO7P2 | CCO-CYTOSOL | - | - | -
RXN-9231 | H+: H + 3-decaprenyl-4-hydroxybenzoate: C57H85O3 <-> 2-decaprenylphenol: C56H86O + CO2: CO2 | CCO-CYTOSOL | - | - | -
RXN-9232 | 2 H+: H + 2-decaprenylphenol: C56H86O + oxygen: O2 <-> 2-decaprenyl-6-hydroxyphenol: C56H86O2 + H2O: H2O | CCO-CYTOSOL | - | - | -
RXN-9233 | 2-decaprenyl-6-hydroxyphenol: C56H86O2 + S-adenosyl-L-methionine: C15H23N6O5S <-> H+: H + 2-decaprenyl-6-methoxyphenol: C57H88O2 + S-adenosyl-L-homocysteine: C14H20N6O5S | CCO-CYTOSOL | - | - | -
RXN-9235 | 2-decaprenyl-6-methoxy-1,4-benzoquinol: C57H90O3 + S-adenosyl-L-methionine: C15H23N6O5S <-> H+: H + 2-decaprenyl-3-methyl-6-methoxy-1,4-benzoquinol: C58H92O3 + S-adenosyl-L-homocysteine: C14H20N6O5S | CCO-CYTOSOL | - | - | -
3-demethylubiquinone-10 3-O-methyltransferase | 3-demethylubiquinol-10: C58H91O4 + S-adenosyl-L-methionine: C15H23N6O5S <-> 2 H+: H + ubiquinol-10: C59H92O4 + S-adenosyl-L-homocysteine: C14H20N6O5S | CCO-CYTOSOL | - | - | -
RXN-9236 | H+: H + 2-decaprenyl-3-methyl-6-methoxy-1,4-benzoquinol: C58H92O3 + oxygen: O2 <-> 3-demethylubiquinol-10: C58H91O4 + H2O: H2O | CCO-CYTOSOL | - | - | -
RXN-9234 | 4 H+: H + 2-decaprenyl-6-methoxyphenol: C57H88O2 + oxygen: O2 <-> 2-decaprenyl-6-methoxy-1,4-benzoquinol: C57H90O3 + H2O: H2O | CCO-CYTOSOL | - | - | -

Subsystem: ubiquinol-10 biosynthesis (prokaryotic)